485.9947 (emmamglass/Bacterial_Pathogens_GENRE_Database): Biotin metabolism
Organism: Neisseria gonorrhoeae
7 reactions and 9 genes.
The model file names no subsystems; reactions are grouped by the subsystem or pathway that their identifiers have in BiGG, VMH, KEGG or MetaCyc, so a group may be only a fragment of its pathway.
Gene identifiers with a prefix, such as ngk:NGK_1753, appear to be sequence matches in KEGG and can belong to other species.

reaction | equation | compartment | EC | gene rule | PMID
6-Carboxyhexanoyl-Coa:L-Alanine C-Carboxyhexanoyltransferase (Decarboxylating) | L-Alanine + Pimeloyl-CoA + H+ ⇌ 8-Amino-7-oxononanoate + CoA + CO2 | cytosol | 2.3.1.47 | ngk:NGK_1753 | -
7,8-diaminonanoate transaminase | S-Adenosyl-L-methionine + 8-Amino-7-oxononanoate ⇌ S-Adenosyl-4-methylthio-2-oxobutanoate + 7-8-Diaminononanoate | cytosol | 2.6.1.62 | ngo:NGO0308 | -
7,8-Diaminononanoate:carbon-dioxide cyclo-ligase | 7-8-Diaminononanoate + ATP + CO2 → Dethiobiotin + ADP + Phosphate + 3 H+ | cytosol | 6.3.3.3 | sgl:SG1466 or ngo:NGO0309 | -
Biotin:CoA ligase (AMP-forming) | BIOT + ATP → Biotinyl-5-AMP + PPi | cytosol | 6.2.1.11, 6.3.4.10, 6.3.4.11 | ngk:NGK_2238 | -
Biotinyl-5'-AMP:apo-[carboxylase] ligase (AMP-forming) | Apo-[carboxylase] + Biotinyl-5-AMP ⇌ AMP + 2 H+ + Holo-[carboxylase] | cytosol | 6.3.4.10, 6.3.4.11, 6.3.4.15 | ngk:NGK_2238 | -
Pimelyl-[Acyl-Carrier Protein] Methyl Ester Hydrolase | O-[S-(6-methoxycarbonylhexanoyl)pantetheine-4'-phosphoryl]-L-serine(1-) residue + H2O ⇌ 7-Hydroxy-7-oxoheptanoyl-[acyl-carrier protein] + Methanol | cytosol | 3.1.1.85 | ngk:NGK_2124 or ngo:NGO1482 | -
S-Adenosyl-L-Methionine:Malonyl-Coa O-Methyltransferase | S-Adenosyl-L-methionine + Malonyl-CoA ⇌ Malonyl-CoA methyl ester + S-Adenosyl-homocysteine | cytosol | 2.1.1.197 | ngk:NGK_2123 or ngo:NGO1481 | -